Pathway: Nucleotide metabolism - Lactiplantibacillus plantarum ZJ316
KEGG pathway lpt01232
Organism: Lactiplantibacillus plantarum ZJ316 (Prokaryotes > Bacteria > Bacilli > Lactiplantibacillus)
Derived from the reference map by orthology, which does not show that the pathway is active here.
Class: Pathway map

Deoxyribonucleotide biosynthesis, ADP/GDP/CDP/UDP => dATP/dGTP/dCTP/dUTP (module M00053, complete in this genome):
Step 1: ADP => dADP. dADP + Thioredoxin disulfide + H2O <=> Thioredoxin + ADP (R02017, EC 1.17.4.1). Catalysed by ribonucleoside-diphosphate reductase alpha chain: nrdE (zj316_0763), zj316_3p02; ribonucleoside-diphosphate reductase beta chain: nrdF (zj316_0762), zj316_3p01, zj316_3p47.
Step 2: dADP <=> dATP. ATP + dADP <=> ADP + dATP (R01137, EC 2.7.4.6). Catalysed by nucleoside-diphosphate kinase: ndk (zj316_0442).
Step 3: New starting compound: GDP => dGDP. dGDP + Thioredoxin disulfide + H2O <=> GDP + Thioredoxin (R02019, EC 1.17.4.1). Catalysed by ribonucleoside-diphosphate reductase alpha chain: nrdE, zj316_3p02; ribonucleoside-diphosphate reductase beta chain: nrdF, zj316_3p01, zj316_3p47.
Step 4: dGDP <=> dGTP. ATP + dGDP <=> ADP + dGTP (R01857, EC 2.7.4.6). Catalysed by nucleoside-diphosphate kinase: ndk.
Step 5: New starting compound: CDP => dCDP. dCDP + Thioredoxin disulfide + H2O <=> Thioredoxin + CDP (R02024, EC 1.17.4.1). Catalysed by ribonucleoside-diphosphate reductase alpha chain: nrdE, zj316_3p02; ribonucleoside-diphosphate reductase beta chain: nrdF, zj316_3p01, zj316_3p47.
Step 6: dCDP <=> dCTP. ATP + dCDP <=> ADP + dCTP (R02326, EC 2.7.4.6). Catalysed by nucleoside-diphosphate kinase: ndk.
Step 7: New starting compound: UDP <=> dUDP. dUDP + Thioredoxin disulfide + H2O <=> Thioredoxin + UDP (R02018, EC 1.17.4.1). Catalysed by ribonucleoside-diphosphate reductase alpha chain: nrdE, zj316_3p02; ribonucleoside-diphosphate reductase beta chain: nrdF, zj316_3p01, zj316_3p47.
Step 8: dUDP <=> dUTP. ATP + dUDP <=> ADP + dUTP (R02331, EC 2.7.4.6). Catalysed by nucleoside-diphosphate kinase: ndk.

Pyrimidine deoxyribonucleotide biosynthesis, UDP => dTTP (module M00938, complete in this genome):
Step 1: UDP <=> dUDP. Reaction R02018 (nrdE, zj316_3p02, nrdF, zj316_3p01, zj316_3p47), as in step 7 of module M00053.
Step 2: dUDP <=> dUTP. Reaction R02331 (ndk), as in step 8 of module M00053.
Step 3: dUTP => dUMP. dUTP + H2O <=> dUMP + Diphosphate (R02100, EC 3.6.1.23). Catalysed by dUTP diphosphatase: dut (zj316_0739).
Step 4: dUMP => dTMP. dUMP + 5,10-Methylenetetrahydrofolate <=> Dihydrofolate + dTMP (R02101, EC 2.1.1.45). Catalysed by thymidylate synthase: thyA (zj316_1849).
Step 5: dTMP => dTDP. ATP + dTMP <=> ADP + dTDP (R02094, EC 2.7.4.9). Catalysed by dTMP kinase: tmk (zj316_0771).
Step 6: dTDP <=> dTTP. ATP + dTDP <=> ADP + dTTP (R02093, EC 2.7.4.6). Catalysed by nucleoside-diphosphate kinase: ndk.

Guanine ribonucleotide biosynthesis, IMP => GDP,GTP (module M00050, complete in this genome):
Step 1: IMP => Xanthosine 5'-phosphate. IMP + NAD+ + H2O <=> Xanthosine 5'-phosphate + NADH + H+ (R01130, EC 1.1.1.205). Catalysed by IMP dehydrogenase: guaB (zj316_3031).
Step 2: Xanthosine 5'-phosphate => GMP. ATP + Xanthosine 5'-phosphate + Ammonia <=> AMP + Diphosphate + GMP (R01230, EC 6.3.5.2). Catalysed by GMP synthase (glutamine-hydrolysing): guaA (zj316_0951). Alternatively: ATP + Xanthosine 5'-phosphate + L-Glutamine + H2O <=> AMP + Diphosphate + GMP + L-Glutamate (R01231, EC 6.3.5.2). Catalysed by GMP synthase (glutamine-hydrolysing): guaA.
Step 3: GMP <=> GDP. ATP + GMP <=> ADP + GDP (R00332, EC 2.7.4.8). Catalysed by guanylate kinase: gmk2 (zj316_0913), gmk (zj316_1606).
Step 4: GDP <=> GTP. ATP + GDP <=> ADP + GTP (R00330, EC 2.7.4.6). Catalysed by nucleoside-diphosphate kinase: ndk.

Pyrimidine ribonucleotide biosynthesis, UMP => UDP/UTP,CDP/CTP (module M00052, complete in this genome):
Step 1: UMP <=> UDP. ATP + UMP <=> ADP + UDP (R00158, EC 2.7.4.22). Catalysed by uridylate kinase: pyrH (zj316_2011).
Step 2: UDP <=> UTP. ATP + UDP <=> ADP + UTP (R00156, EC 2.7.4.6). Catalysed by nucleoside-diphosphate kinase: ndk.
Step 3: UTP => CTP. ATP + UTP + Ammonia <=> ADP + Orthophosphate + CTP (R00571, EC 6.3.4.2). Catalysed by CTP synthase: pyrG (zj316_0646). Alternatively: ATP + UTP + L-Glutamine + H2O <=> ADP + Orthophosphate + CTP + L-Glutamate (R00573, EC 6.3.4.2). Catalysed by CTP synthase: pyrG.
Step 4: CTP <=> CDP. ATP + CDP <=> ADP + CTP (R00570, EC 2.7.4.6). Catalysed by nucleoside-diphosphate kinase: ndk.

Adenine ribonucleotide biosynthesis, IMP => ADP,ATP (module M00049, complete in this genome):
Step 1: IMP => N6-(1,2-Dicarboxyethyl)-AMP. GTP + IMP + L-Aspartate <=> GDP + Orthophosphate + N6-(1,2-Dicarboxyethyl)-AMP (R01135, EC 6.3.4.4). Catalysed by adenylosuccinate synthase: purA (zj316_3098).
Step 2: N6-(1,2-Dicarboxyethyl)-AMP => AMP. N6-(1,2-Dicarboxyethyl)-AMP <=> Fumarate + AMP (R01083, EC 4.3.2.2). Catalysed by adenylosuccinate lyase: purB (zj316_3097).
Step 3: AMP <=> ADP. ATP + AMP <=> 2 ADP (R00127, EC 2.7.4.3). Catalysed by adenylate kinase: adk (zj316_1095).
Step 4: ADP <=> ATP. ATP + NDP <=> ADP + Nucleoside triphosphate (R00331, EC 2.7.4.6). Catalysed by nucleoside-diphosphate kinase: ndk.

Further reactions:
- Adenine <=> AMP. AMP + Diphosphate <=> Adenine + 5-Phospho-alpha-D-ribose 1-diphosphate (R00190, EC 2.4.2.7). Catalysed by adenine phosphoribosyltransferase: zj316_1304, apt (zj316_2090).
- Adenine => Hypoxanthine. Adenine + H2O <=> Hypoxanthine + Ammonia (R01244, EC 3.5.4.2). Catalysed by adenine deaminase: ade (zj316_3159).
- Hypoxanthine => IMP. IMP + Diphosphate <=> Hypoxanthine + 5-Phospho-alpha-D-ribose 1-diphosphate (R01132, EC 2.4.2.8). Catalysed by hypoxanthine phosphoribosyltransferase: hprT (zj316_0691).
- GMP => IMP. IMP + Ammonia + NADP+ <=> GMP + NADPH + H+ (R01134, EC 1.7.1.7). Catalysed by GMP reductase: guaC (zj316_3099).
- Guanine => GMP. GMP + Diphosphate <=> Guanine + 5-Phospho-alpha-D-ribose 1-diphosphate (R01229, EC 2.4.2.22, 2.4.2.8). Catalysed by hypoxanthine phosphoribosyltransferase: hprT; xanthine phosphoribosyltransferase: xpt (zj316_1169).
- dGMP <=> dGDP. ATP + dGMP <=> ADP + dGDP (R02090, EC 2.7.4.8). Catalysed by guanylate kinase: gmk2, gmk.
- Uracil => UMP. UMP + Diphosphate <=> Uracil + 5-Phospho-alpha-D-ribose 1-diphosphate (R00966, EC 2.4.2.9). Catalysed by uracil phosphoribosyltransferase: upp (zj316_2343); pyrimidine operon attenuation protein / uracil phosphoribosyltransferase: pyrR2 (zj316_1770), pyrR1 (zj316_2600).
- Uridine => UMP. ATP + Uridine <=> ADP + UMP (R00964, EC 2.7.1.48). Catalysed by uridine kinase: udk (zj316_1561).
- Uridine => UMP. GTP + Uridine <=> GDP + UMP (R00968, EC 2.7.1.48). Catalysed by uridine kinase: udk.
- Cytidine => CMP. ATP + Cytidine <=> ADP + CMP (R00513, EC 2.7.1.48). Catalysed by uridine kinase: udk.
- CMP <=> CDP. ATP + CMP <=> ADP + CDP (R00512, EC 2.7.4.25). Catalysed by CMP/dCMP kinase: cmk (zj316_1860).
- Cytidine => CMP. GTP + Cytidine <=> GDP + CMP (R00517, EC 2.7.1.48). Catalysed by uridine kinase: udk.
- dCMP => dUMP. dCMP + H2O <=> dUMP + Ammonia (R01663, EC 3.5.4.12). Catalysed by dCMP deaminase: comEB (zj316_2131).
- dUMP => dUDP. ATP + dUMP <=> ADP + dUDP (R02098, EC 2.7.4.9). Catalysed by dTMP kinase: tmk.
- Deoxyuridine => dUMP. ATP + Deoxyuridine <=> ADP + dUMP (R02099, EC 2.7.1.21). Catalysed by thymidine kinase: tdk (zj316_2348).
- dCMP <=> dCDP. ATP + dCMP <=> ADP + dCDP (R01665, EC 2.7.4.25). Catalysed by CMP/dCMP kinase: cmk.
- Thymidine => dTMP. ATP + Thymidine <=> ADP + dTMP (R01567, EC 2.7.1.21). Catalysed by thymidine kinase: tdk.
- Xanthine => Xanthosine 5'-phosphate. Xanthosine 5'-phosphate + Diphosphate <=> Xanthine + 5-Phospho-alpha-D-ribose 1-diphosphate (R02142, EC 2.4.2.22, 2.4.2.8). Catalysed by hypoxanthine phosphoribosyltransferase: hprT; xanthine phosphoribosyltransferase: xpt.
- ATP => dATP. ATP + Formate <=> dATP + CO2 + H2O (R11634, EC 1.1.98.6). Catalysed by ribonucleoside-triphosphate reductase (formate): nrdD (zj316_2790).
- GTP => dGTP. GTP + Formate <=> dGTP + CO2 + H2O (R11633, EC 1.1.98.6). Catalysed by ribonucleoside-triphosphate reductase (formate): nrdD.
- UTP => dUTP. UTP + Formate <=> dUTP + CO2 + H2O (R11635, EC 1.1.98.6). Catalysed by ribonucleoside-triphosphate reductase (formate): nrdD.
- CTP => dCTP. CTP + Formate <=> dCTP + CO2 + H2O (R11636, EC 1.1.98.6). Catalysed by ribonucleoside-triphosphate reductase (formate): nrdD.
- XTP => Xanthosine 5'-phosphate. XTP + H2O <=> Xanthosine 5'-phosphate + Diphosphate (R02720, EC 3.6.1.66). Catalysed by XTP/dITP diphosphohydrolase: zj316_2251, folQ (zj316_3131).
- dIDP <=> dITP. ATP + dIDP <=> ADP + dITP (R03530, EC 2.7.4.6). Catalysed by nucleoside-diphosphate kinase: ndk.
- dITP => 2'-Deoxyinosine 5'-phosphate. dITP + H2O <=> 2'-Deoxyinosine 5'-phosphate + Diphosphate (R03531, EC 3.6.1.66). Catalysed by XTP/dITP diphosphohydrolase: zj316_2251, folQ.
- IDP <=> ITP. ATP + IDP <=> ADP + ITP (R00722, EC 2.7.4.6). Catalysed by nucleoside-diphosphate kinase: ndk.
- dAMP <=> dADP. ATP + dAMP <=> ADP + dADP (R01547, EC 2.7.4.3). Catalysed by adenylate kinase: adk.

Modules complete in this genome:
- Adenine ribonucleotide biosynthesis, IMP => ADP,ATP (M00049)
- Guanine ribonucleotide biosynthesis, IMP => GDP,GTP (M00050)
- Pyrimidine ribonucleotide biosynthesis, UMP => UDP/UTP,CDP/CTP (M00052)
- Deoxyribonucleotide biosynthesis, ADP/GDP/CDP/UDP => dATP/dGTP/dCTP/dUTP (M00053)
- Pyrimidine deoxyribonucleotide biosynthesis, UDP => dTTP (M00938)
